One subsystem of Model Exported from COBRA Toolbox (emilpaulitz/PCM), a genome-scale metabolic model of an organism or community that the file does not name: 13 reactions and 7 genes.

1. 1-(5-phospho-D-ribosyl)-ATP:diphosphate phospho-alpha-D-ribosyl-transferase, EC 2.4.2.17
   Diphosphate, Pyrophosphate + 1-(5-Phospho-D-ribosyl)-ATP → Adenosine 5-triphosphate + 6 H+, proton + 5-Phosphoribosyl 1-pyrophosphate  (chloroplast)
   Genes: ATSus_1_1G18610

2. 1-(5-phospho-D-ribosyl)-ATP:diphosphate phospho-alpha-D-ribosyl-transferase (reversible), EC 2.4.2.17
   Adenosine 5-triphosphate + 6 H+, proton + 5-Phosphoribosyl 1-pyrophosphate → Diphosphate, Pyrophosphate + 1-(5-Phospho-D-ribosyl)-ATP  (chloroplast)
   Genes: ATSus_1_1G18610

3. 1-(5-phospho-D-ribosyl)-ATP:diphosphate phospho-alpha-D-ribosyl-transferase, EC 2.4.2.17
   Diphosphate, Pyrophosphate + 1-(5-Phospho-D-ribosyl)-ATP → Adenosine 5-triphosphate + 6 H+, proton + 5-Phosphoribosyl 1-pyrophosphate  (chloroplast)
   Genes: ATSus_1_1G52210

4. 1-(5-phospho-D-ribosyl)-ATP:diphosphate phospho-alpha-D-ribosyl-transferase (reversible), EC 2.4.2.17
   Adenosine 5-triphosphate + 6 H+, proton + 5-Phosphoribosyl 1-pyrophosphate → Diphosphate, Pyrophosphate + 1-(5-Phospho-D-ribosyl)-ATP  (chloroplast)
   Genes: ATSus_1_1G52210

5. Phosphoribosyl-ATP pyrophosphohydrolase, EC 3.6.1.31
   H2O, water + 1-(5-Phospho-D-ribosyl)-ATP → Diphosphate, Pyrophosphate + 3 H+, proton + Phosphoribosyl-AMP  (chloroplast)
   Genes: ATSus_1_1G38460

6. 5-Amino-2-oxopentanoate:2-oxoglutarate aminotransferase, EC 2.6.1.9
   alpha-Ketoglutarate, 2-Oxoglutarate + H+, proton + L-Histidinol phosphate → Glutamate + 3-(Imidazol-4-yl)-2-oxopropyl phosphate  (chloroplast)
   Genes: ATSus_1_1G63880

7. 5-Amino-2-oxopentanoate:2-oxoglutarate aminotransferase (reversible), EC 2.6.1.9
   Glutamate + 3-(Imidazol-4-yl)-2-oxopropyl phosphate → alpha-Ketoglutarate, 2-Oxoglutarate + H+, proton + L-Histidinol phosphate  (chloroplast)
   Genes: ATSus_1_1G63880

8. L-histidinol-phosphate phosphohydrolase, EC 3.1.3.15
   H2O, water + L-Histidinol phosphate → Orthophosphate + 2 H+, proton + L-histidinol  (chloroplast)

9. 1-(5-phospho-D-ribosyl)-AMP 1,6-hydrolase, EC 3.5.4.19
   H2O, water + Phosphoribosyl-AMP → 5-(5-Phospho-D-ribosylaminoformimino)-1-(5-phosphoribosyl)-imidazole-4-carboxamide  (chloroplast)
   Genes: ATSus_1_1G38460

10. N-(5'-phospho-D-ribosylformimino)-5-amino-1- (5''-phospho-D-ribosyl)-4-imidazolecarboxamide ketol-isomerase;, EC 5.3.1.16
   5-(5-Phospho-D-ribosylaminoformimino)-1-(5-phosphoribosyl)-imidazole-4-carboxamide → N-(5'-Phospho-D-1'-ribulosylformimino)-5-amino-1-(5''-phospho-D-ribosyl)-4-imidazolecarboxamide  (chloroplast)

11. 5-[(5-phospho-1-deoxy-D-ribulos-1-ylamino)methylideneamino]-1-(5-phospho-beta-D-ribosyl)imidazole-4-carboxamide D-erythro-1-(imidazol-4-yl)glycerol 3-phosphate-lyase (L-glutamine-hydrolysing; 5-amino-1-(5-phospho-beta-D-ribosyl)imidazole-4-carboxamide-forming), EC 4.3.2.10
   Glutamine + N-(5'-Phospho-D-1'-ribulosylformimino)-5-amino-1-(5''-phospho-D-ribosyl)-4-imidazolecarboxamide → Glutamate + 3 H+, proton + D-erythro-1-(Imidazol-4-yl)glycerol 3-phosphate + 5-amino-1-(5-phospho-D-ribosyl)imidazole-4-carboxamide  (chloroplast)
   Genes: ATSus_1_4G34050

12. D-erythro-1-(Imidazol-4-yl)glycerol 3-phosphate hydro-lyase, EC 4.2.1.19
   D-erythro-1-(Imidazol-4-yl)glycerol 3-phosphate → H2O, water + 3-(Imidazol-4-yl)-2-oxopropyl phosphate  (chloroplast)
   Genes: ATSus_1_3G31660

13. D-erythro-1-(Imidazol-4-yl)glycerol 3-phosphate hydro-lyase, EC 4.2.1.19
   D-erythro-1-(Imidazol-4-yl)glycerol 3-phosphate → H2O, water + 3-(Imidazol-4-yl)-2-oxopropyl phosphate  (chloroplast)
   Genes: ATSus_1_4G22090

Subsystem: MetaCyc:L-histidine biosynthesis